De Novo Triacylglycerol Biosynthesis TG(a-21:0/20:0/8:0) (PW164247)

Organism: Bos taurus
Category: Metabolic
Propagated by homology from PW039042

Description
A triglyceride (TG, triacylglycerol, TAG, or triacylglyceride) is an ester derived from glycerol and three fatty acids. Triglycerides are the main constituents of body fat in humans and other animals, as well as vegetable fat. They are also present in the blood to enable the bidirectional transference of adipose fat and blood glucose from the liver, and are a major component of human skin oils. (Wikipedia) De novo biosynthesis of triglycerides is also known as the phosphatidic acid pathway, and it is mainly associated with the liver and adipose tissue. All membrane-localized enzymes are coloured dark green in the image. First, dihydroxyacetone phosphate (or glycerone phosphate) from glycolysis is used by the cytosolic enzyme glycerol-3-phosphate dehydrogenase [NAD(+)] to synthesize sn-glycerol 3-phosphate. Second, the mitochondrial outer membrane enzyme glycerol-3-phosphate acyltransferase esterifies an acyl-group to the sn-1 position of sn-glycerol 3-phosphate to form 1-acyl-sn-glycerol 3-phosphate (lysophosphatidic acid or LPA). The next three steps are localized to the endoplasmic reticulum membrane. The enzyme 1-acyl-sn-glycerol-3-phosphate acyltransferase converts LPA into phosphatidic acid (1,2-diacyl-sn-glycerol 3-phosphate) by esterifying an acyl-group to the sn-2 position of the glycerol backbone. Next, magnesium-dependent phosphatidate phosphatase catalyzes the conversion of phosphatidic acid into diacylglycerol. Last, the enzyme diacylglycerol O-acyltransferase synthesizes triacylglycerol from diacylglycerol and a fatty acyl-CoA.

Proteins
Glycerol-3-phosphate dehydrogenase [NAD(+)], cytoplasmic (GPD1, Q5EA88)

Metabolites
Anteisoheneicosanoyl-CoA; Coenzyme A; DG(a-21:0/20:0/0:0); Dihydroxyacetone phosphate; Eicosanoyl-CoA; Glycerol 3-phosphate; Hydrogen Ion; LysoPA(a-21:0/0:0); NAD; NADH; Octanoyl-CoA; PA(a-21:0/20:0); Phosphate; TG(a-21:0/20:0/8:0); Water

Reactions among these elements
1. Dihydroxyacetone phosphate + NADH => Glycerol 3-phosphate + NAD; catalysed by Glycerol-3-phosphate dehydrogenase [NAD(+)], cytoplasmic (GPD1)
2. Anteisoheneicosanoyl-CoA + Glycerol 3-phosphate => Coenzyme A + LysoPA(a-21:0/0:0); catalysed by Glycerol-3-phosphate acyltransferase (GNPAT)
3. LysoPA(a-21:0/0:0) + Eicosanoyl-CoA => Coenzyme A + PA(a-21:0/20:0); catalysed by 1-Acyl-sn-glycerol-3-phosphate acyltransferase
4. PA(a-21:0/20:0) + Water => DG(a-21:0/20:0/0:0) + Phosphate; catalysed by Phosphatidate phosphatase
5. DG(a-21:0/20:0/0:0) + Octanoyl-CoA => TG(a-21:0/20:0/8:0) + Coenzyme A; catalysed by Diacylglycerol O-acyltransferase